Valine, leucine, and isoleucine metabolism in Acinetobacter baumannii UMB003
Subsystem of AGORA2 Acinetobacter baumannii UMB003, a genome-scale metabolic model of Acinetobacter baumannii UMB003, version 2.01. It holds 36 reactions and 48 genes.

reaction | equation | compartment | EC | gene rule | PMID
3-hydroxyisobutyryl-CoA hydrolase | (S)-3-Hydroxyisobutyryl-CoA + Water -> 3-hydroxy-2-methylpropanoate + Coenzyme A + proton | cytosol | 3.1.2.4 | Acinetobacter_baumannii_UMB003__.RAST.CDS.794 or Acinetobacter_baumannii_UMB003__.RAST.CDS.2540 or Acinetobacter_baumannii_UMB003__.RAST.CDS.45 | -
3 hydroxyisobutyrate dehydrogenase | 3-hydroxy-2-methylpropanoate + Nicotinamide adenine dinucleotide -> 2-methyl-3-oxopropanoate + proton + Nicotinamide adenine dinucleotide - reduced | cytosol | 1.1.1.31 | Acinetobacter_baumannii_UMB003__.RAST.CDS.798 or (Acinetobacter_baumannii_UMB003__.RAST.CDS.3702 or Acinetobacter_baumannii_UMB003__.RAST.CDS.1703 or Acinetobacter_baumannii_UMB003__.RAST.CDS.695 or Acinetobacter_baumannii_UMB003__.RAST.CDS.2872 or Acinetobacter_baumannii_UMB003__.RAST.CDS.2086) | -
methylmalonate-semialdehyde dehydrogenase | 2-methyl-3-oxopropanoate + Coenzyme A + Nicotinamide adenine dinucleotide -> Carbon dioxide + Nicotinamide adenine dinucleotide - reduced + Propanoyl-CoA | cytosol | 1.2.1.27 | Acinetobacter_baumannii_UMB003__.RAST.CDS.4158 or Acinetobacter_baumannii_UMB003__.RAST.CDS.799 | -
acyl-CoA dehydrogenase (Isobutiryl-CoA) | 2 isobutyryl-CoA(4-) + O2 -> 2 2-Methylprop-2-enoyl-CoA + 2 Water | cytosol | 1.3.8.1 | Acinetobacter_baumannii_UMB003__.RAST.CDS.1190 or Acinetobacter_baumannii_UMB003__.RAST.CDS.1191 or Acinetobacter_baumannii_UMB003__.RAST.CDS.3703 or Acinetobacter_baumannii_UMB003__.RAST.CDS.1563 or Acinetobacter_baumannii_UMB003__.RAST.CDS.796 or Acinetobacter_baumannii_UMB003__.RAST.CDS.698 or Acinetobacter_baumannii_UMB003__.RAST.CDS.686 | -
2-Methylpropanoyl-coa[c]:(acceptor) 2,3-oxidoreductase | Flavin adenine dinucleotide oxidized + isobutyryl-CoA(4-) <-> 2-Methylprop-2-enoyl-CoA + Flavin adenine dinucleotide reduced | cytosol | 1.3.8.1, 1.3.8.7, 1.3.99.12 | Acinetobacter_baumannii_UMB003__.RAST.CDS.1032 | -
dihydroxy-acid dehydratase (2,3-dihydroxy-3-methylbutanoate) | (R)-2,3-Dihydroxy-3-methylbutanoate -> 3-methyl-2-oxobutanoate + Water | cytosol | 4.2.1.9 | 933265.3.2465.peg | -
3-methyl-2-oxobutanoate synthase | 3-Carboxy-3-hydroxy-4-methylpentanoate + Coenzyme A + proton <-> 3-methyl-2-oxobutanoate + Acetyl-CoA + Water | cytosol | 2.3.3.13, 4.1.3.12 | 933265.3.1919.peg | -
Valine Transaminase | 2-Oxoglutarate + L-valine <-> 3-methyl-2-oxobutanoate + L-glutamate | cytosol | 2.6.1.42, 2.6.1.6 | 933265.3.3660_18.peg | -
Isoleucine Transaminase | 2-Oxoglutarate + L-isoleucine <-> 3-methyl-2-oxopentanoate + L-glutamate | cytosol | 2.6.1.42 | 933265.3.3660_18.peg | -
2-oxoisovalerate dehydrogenase (acylating; 3-methyl-2-oxopentanoate) | 3-methyl-2-oxopentanoate + Coenzyme A + Nicotinamide adenine dinucleotide -> 2-methylbutanoyl-CoA(4-) + Carbon dioxide + Nicotinamide adenine dinucleotide - reduced | cytosol | 1.2.1.25 | - | -
(S)-2-methylbutanoyl-coa[c]:acceptor 2,3-oxidoreductase | 2-methylbutanoyl-CoA(4-) + Flavin adenine dinucleotide oxidized <-> 2-methylcrotonoyl-CoA(4-) + Flavin adenine dinucleotide reduced | cytosol | 1.3.8.1, 1.3.8.7, 1.3.99.12 | Acinetobacter_baumannii_UMB003__.RAST.CDS.1032 | -
(S)-2-methylbutanoyl-CoA:oxygen 2,3-oxidoreductase | 2 2-methylbutanoyl-CoA(4-) + O2 -> 2 2-methylcrotonoyl-CoA(4-) + 2 Water | cytosol | 1.3.8.1 | (Acinetobacter_baumannii_UMB003__.RAST.CDS.788 or Acinetobacter_baumannii_UMB003__.RAST.CDS.1858 or Acinetobacter_baumannii_UMB003__.RAST.CDS.4044 or Acinetobacter_baumannii_UMB003__.RAST.CDS.1150 or Acinetobacter_baumannii_UMB003__.RAST.CDS.4101 or Acinetobacter_baumannii_UMB003__.RAST.CDS.1336) or (Acinetobacter_baumannii_UMB003__.RAST.CDS.698 or Acinetobacter_baumannii_UMB003__.RAST.CDS.686 or Acinetobacter_baumannii_UMB003__.RAST.CDS.796 or Acinetobacter_baumannii_UMB003__.RAST.CDS.1563 or Acinetobacter_baumannii_UMB003__.RAST.CDS.1191 or Acinetobacter_baumannii_UMB003__.RAST.CDS.3703 or Acinetobacter_baumannii_UMB003__.RAST.CDS.1190) | -
Leucine Transaminase | 2-Oxoglutarate + L-leucine <-> 4-methyl-2-oxopentanoate + L-glutamate | cytosol | 2.6.1.42, 2.6.1.6, 2.6.1.67 | 933265.3.3660_18.peg | -
2-oxoisovalerate dehydrogenase (acylating; 4-methyl-2-oxopentaoate) | 4-methyl-2-oxopentanoate + Coenzyme A + Nicotinamide adenine dinucleotide <-> Carbon dioxide + Isovaleryl-CoA + Nicotinamide adenine dinucleotide - reduced | cytosol | 1.2.1.25 | - | -
3-Methylbutanoyl-CoA:(acceptor) 2,3-oxidoreductase | Flavin adenine dinucleotide oxidized + Isovaleryl-CoA <-> 3-methylbut-2-enoyl-CoA(4-) + Flavin adenine dinucleotide reduced | cytosol | 1.3.8.4 | Acinetobacter_baumannii_UMB003__.RAST.CDS.470 | -
Methylcrotonyl-CoA carboxylase | 3-methylbut-2-enoyl-CoA(4-) + ATP + Bicarbonate <-> trans-3-methylglutaconyl-CoA(5-) + ADP + proton + hydrogenphosphate | cytosol | 6.4.1.4 | Acinetobacter_baumannii_UMB003__.RAST.CDS.473 or (unknown gene and Acinetobacter_baumannii_UMB003__.RAST.CDS.471) | -
(S)-3-Hydroxy-3-methylglutaryl-CoA hydro-lyase | Hydroxymethylglutaryl-CoA <-> trans-3-methylglutaconyl-CoA(5-) + Water | cytosol | 4.2.1.18 | Acinetobacter_baumannii_UMB003__.RAST.CDS.472 | -
(2R,3S)-3-methylmalate:NAD+ oxidoreductase | D-erythro-3-Methylmalate + Nicotinamide adenine dinucleotide -> 2-Oxobutanoate + Carbon dioxide + Nicotinamide adenine dinucleotide - reduced | cytosol | - | 933265.3.1021.peg | -
(S)-2-Aceto-2-hydroxybutanoate pyruvate-lyase (carboxylating) | 2-Oxobutanoate + Hydroxy ethyl Thiamin diphosphate <-> (S)-2-Aceto-2-hydroxybutanoate + Thiamine diphosphate | cytosol | 2.2.1.6 | 933265.3.1969_6.peg or 933265.3.1970_7.peg | -
(S)-2-Aceto-2-hydroxybutanoate isomerase | (S)-2-Aceto-2-hydroxybutanoate <-> (R)-3-Hydroxy-3-methyl-2-oxopentanoate | cytosol | 1.1.1.86, 5.4.99.3 | Acinetobacter_baumannii_UMB003__.RAST.CDS.2231 | -
(R)-2,3-Dihydroxy-3-methylpentanoate:NADP+ oxidoreductase | (R)-2,3-Dihydroxy-3-methylpentanoate + Nicotinamide adenine dinucleotide phosphate <-> (R)-3-Hydroxy-3-methyl-2-oxopentanoate + proton + Nicotinamide adenine dinucleotide phosphate - reduced | cytosol | 1.1.1.86 | Acinetobacter_baumannii_UMB003__.RAST.CDS.2231 | -
ketol-acid reductoisomerase (2-Acetolactate) | (S)-2-Aceto-2-hydroxybutanoate + proton + Nicotinamide adenine dinucleotide phosphate - reduced <-> (R)-2,3-Dihydroxy-3-methylpentanoate + Nicotinamide adenine dinucleotide phosphate | cytosol | 1.1.1.86 | 933265.3.1971.peg | -
Dihydroxy-acid dehydratase (2,3-dihydroxy-3-methylpentanoate) | (R)-2,3-Dihydroxy-3-methylpentanoate -> 3-methyl-2-oxopentanoate + Water | cytosol | 4.2.1.9 | 933265.3.2465.peg | -
pyruvatethiamin diphosphate acetaldehydetransferase | proton + Pyruvate + Thiamine diphosphate -> Carbon dioxide + Hydroxy ethyl Thiamin diphosphate | cytosol | 2.2.1.6 | Acinetobacter_baumannii_UMB003__.RAST.CDS.1316 or (Acinetobacter_baumannii_UMB003__.RAST.CDS.2229 and Acinetobacter_baumannii_UMB003__.RAST.CDS.2230) or Acinetobacter_baumannii_UMB003__.RAST.CDS.3582 | -
2-Acetolactate pyruvate-lyase (carboxylating) | (S)-2-Acetolactate + Thiamine diphosphate <-> Hydroxy ethyl Thiamin diphosphate + Pyruvate | cytosol | 2.2.1.6 | 933265.3.1969_6.peg or 933265.3.1970_7.peg | -
Lipoamide synthase | S-Acetyldihydrolipoamide + Thiamine diphosphate -> Hydroxy ethyl Thiamin diphosphate + lipoamide | cytosol | 1.2.4.1 | Acinetobacter_baumannii_UMB003__.RAST.CDS.3582 | -
3-isopropylmalate dehydrogenase (EC 1.1.1.85) | 3-Carboxy-2-hydroxy-4-methylpentanoate + Nicotinamide adenine dinucleotide <-> 3-Carboxy-4-methyl-2-oxopentanoate + proton + Nicotinamide adenine dinucleotide - reduced | cytosol | 1.1.1.85 | 933265.3.1021.peg | -
2-Oxo-4-methyl-3-carboxypentanoate decarboxylation | 3-Carboxy-4-methyl-2-oxopentanoate + proton -> 4-methyl-2-oxopentanoate + Carbon dioxide | cytosol | 1.1.1.85 | - | -
3-isopropylmalate dehydratase | 3-Carboxy-2-hydroxy-4-methylpentanoate <-> 2-Isopropylmaleate + Water | cytosol | 4.2.1.33 | 933265.3.1023_16.peg or 933265.3.1024_15.peg | -
2-isopropylmalate hydratase | 2-Isopropylmaleate + Water <-> 3-Carboxy-3-hydroxy-4-methylpentanoate | cytosol | 4.2.1.33 | 933265.3.1023_16.peg or 933265.3.1024_15.peg | -
ketol-acid reductoisomerase (2,3-dihydroxy-3-methylbutanoate) | (R)-2,3-Dihydroxy-3-methylbutanoate + Nicotinamide adenine dinucleotide phosphate <-> (S)-2-Acetolactate + proton + Nicotinamide adenine dinucleotide phosphate - reduced | cytosol | 1.1.1.86 | 933265.3.1971.peg | -
(S)-2-Acetolactate isomerase | (S)-2-Acetolactate <-> 2-Oxo-3-hydroxyisovalerate | cytosol | 5.4.99.3, 1.1.1.86 | 933265.3.1971.peg | -
ketol-acid reductoisomerase (2,3-dihydroxy-3-methylbutanoate) | (R)-2,3-Dihydroxy-3-methylbutanoate + Nicotinamide adenine dinucleotide phosphate <-> 2-Oxo-3-hydroxyisovalerate + proton + Nicotinamide adenine dinucleotide phosphate - reduced | cytosol | 1.1.1.86 | 933265.3.1971.peg | -
2-Methylacetyl-CoA thiolase | 2-methylacetoacetyl-CoA(4-) + Coenzyme A -> Acetyl-CoA + Propanoyl-CoA | cytosol | 2.3.1.16 | Acinetobacter_baumannii_UMB003__.RAST.CDS.2871 or Acinetobacter_baumannii_UMB003__.RAST.CDS.2760 or Acinetobacter_baumannii_UMB003__.RAST.CDS.1692 or Acinetobacter_baumannii_UMB003__.RAST.CDS.932 or Acinetobacter_baumannii_UMB003__.RAST.CDS.1702 | -
methylmalonate-semialdehyde dehydrogenase (malonic semialdehyde) | Coenzyme A + 3-oxopropanoate + Nicotinamide adenine dinucleotide -> Acetyl-CoA + Carbon dioxide + Nicotinamide adenine dinucleotide - reduced | cytosol | 1.2.1.27 | Acinetobacter_baumannii_UMB003__.RAST.CDS.4158 or Acinetobacter_baumannii_UMB003__.RAST.CDS.799 | -
3-oxoacid CoA-transferase (Succinyl-CoA: acetoacetate) | Acetoacetate + Succinyl-CoA -> Acetoacetyl-CoA + Succinate | cytosol | 2.8.3.5 | - | -